One subsystem of KBase model GCF_000179915.2, a genome-scale metabolic model of Terriglobus saanensis SP1PR4: 7 reactions and 8 genes.
The model file names no subsystems; reactions are grouped by the subsystem or pathway that their identifiers have in BiGG, VMH, KEGG or MetaCyc, so a group may be only a fragment of its pathway.

1. GDP:D-mannose-1-phosphate guanylyltransferase, EC 2.7.7.22
   GDP + D-Mannose1-phosphate <=> Phosphate + GDP-mannose  (cytosol)
   Genes: ACIPR4_RS13475

2. GDP-mannose 4,6-hydro-lyase (GDP-4-dehydro-6-deoxy-D-mannose-forming), EC 4.2.1.47
   GDP-mannose => H2O + GDP-4-dehydro-D-rhamnose  (cytosol)
   Genes: ACIPR4_RS21255 and ACIPR4_RS02370

3. GDP-L-fucose:NADP+ 4-oxidoreductase (3,5-epimerizing), EC 1.1.1.271
   NADP + GDP-L-fucose <=> NADPH + H+ + GDP-4-dehydro-D-rhamnose  (cytosol)
   Genes: ACIPR4_RS02375

4. D-Glucitol:NAD+ 2-oxidoreductase, EC 1.1.1.124, 1.1.1.138, 1.1.1.14
   NAD + Sorbitol <=> NADH + H+ + D-Fructose  (cytosol)
   Genes: ACIPR4_RS09890

5. L-Rhamnose ketol-isomerase, EC 5.3.1.14
   L-Rhamnose <=> L-Rhamnulose  (cytosol)
   Genes: ACIPR4_RS07330

6. ATP:L-rhamnulose 1-phosphotransferase, EC 2.7.1.5
   ATP + L-Rhamnulose <=> ADP + H+ + L-Rhamnulose 1-phosphate  (cytosol)
   Genes: ACIPR4_RS07345

7. L-Rhamnulose-1-phosphate lactaldehyde-lyase, EC 4.1.2.19
   L-Rhamnulose 1-phosphate <=> Glycerone-phosphate + L-Lactaldehyde  (cytosol)
   Genes: ACIPR4_RS07340

Genes: ACIPR4_RS21255, ACIPR4_RS02370, ACIPR4_RS07345, ACIPR4_RS13475, ACIPR4_RS02375, ACIPR4_RS09890, ACIPR4_RS07330, ACIPR4_RS07340

Subsystem: Fructose and mannose metabolism